One subsystem of AGORA2 Escherichia coli MP021017 3, a genome-scale metabolic model of Escherichia coli MP021017 3, version 2.01: 6 reactions and 17 genes.

1. GTP:alpha-D-glucose-1-phosphate guanylyltransferase
   D-Glucose 1-phosphate + GTP + proton → GDP-glucose + Diphosphate  (cytosol)
   Genes: ECMP0210173_RS05755 or WP_001408862.1

2. CDP-3,6-dideoxy-D-glucose 2-epimerase
   CDP-3,6-dideoxy-D-glucose ⇌ CDP-3,6-dideoxy-D-mannose  (cytosol)
   Genes: WP_001411839.1 or ECMP0210173_RS22555

3. ADP:glucose-1-phosphate adenylyltransferase
   ADP + D-Glucose 1-phosphate + proton ⇌ ADP alpha-D-glucoside(2-) + hydrogenphosphate  (cytosol)
   Genes: WP_001090361.1

4. Glucose-1-Phosphate Thymidylyltransferase, EC 2.7.7.24
   dTTP + D-Glucose 1-phosphate + proton → dTDP-glucose(2-) + Diphosphate  (cytosol)
   Genes: WP_001398069.1 or ECMP0210173_RS02850 or ECMP0210173_RS22570 or WP_001686538.1 or ECMP0210173_RS12465
   MetaNetX MNXR69063

5. DTDPglucose 4, 6-Dehydratase, EC 4.2.1.46
   dTDP-glucose(2-) → dTDP-4-dehydro-6-deoxy-alpha-D-glucose(2-) + Water  (cytosol)
   Genes: ECMP0210173_RS12395 or ECMP0210173_RS12470 or WP_001410419.1 or ECMP0210173_RS22565 or WP_001226588.1
   MetaNetX MNXR5009

6. ATP:D-ribose-5-phosphate 1-phosphotransferase
   ATP + alpha-D-Ribose 5-phosphate ⇌ ADP + proton + D-Ribose 1,5-bisphosphate  (cytosol)
   Genes: ECMP0210173_RS07630 or WP_001684856.1

Subsystem: Nucleotide sugar metabolism